# Pinene, camphor and geraniol degradation - Arthrobacter sp. ZXY-2
KEGG pathway arx00907
Organism: Arthrobacter sp. ZXY-2 (Prokaryotes > Bacteria > Actinomycetota > Arthrobacter)
Genes are placed on KEGG's reference pathway by orthology. The organism may not use every step.
Class: Metabolism > Metabolism of terpenoids and polyketides

## Reactions
7-Methyl-3-oxo-6-octenoyl-CoA => 5-Methylhex-4-enoyl-CoA. 7-Methyl-3-oxo-6-octenoyl-CoA + CoA <=> 5-Methylhex-4-enoyl-CoA + Acetyl-CoA (R08091, EC 2.3.1.16). Catalysed by acetyl-CoA acyltransferase: fadA (ARZXY2_2195).
(2E)-5-Methylhexa-2,4-dienoyl-CoA => 3-Hydroxy-5-methylhex-4-enoyl-CoA. (2E)-5-Methylhexa-2,4-dienoyl-CoA + H2O <=> 3-Hydroxy-5-methylhex-4-enoyl-CoA (R08093, EC 4.2.1.17). Catalysed by enoyl-CoA hydratase: paaF (ARZXY2_3428).
5-Methyl-3-oxo-4-hexenoyl-CoA => 3-Methylcrotonyl-CoA. 5-Methyl-3-oxo-4-hexenoyl-CoA + CoA <=> 3-Methylcrotonyl-CoA + Acetyl-CoA (R08095, EC 2.3.1.16). Catalysed by acetyl-CoA acyltransferase: fadA.
cis-2-Methyl-5-isopropylhexa-2,5-dienoyl-CoA => 3-Hydroxy-2,6-dimethyl-5-methylene-heptanoyl-CoA. cis-2-Methyl-5-isopropylhexa-2,5-dienoyl-CoA + H2O <=> 3-Hydroxy-2,6-dimethyl-5-methylene-heptanoyl-CoA (R06411, EC 4.2.1.17). Catalysed by enoyl-CoA hydratase: paaF.
trans-2-Methyl-5-isopropylhexa-2,5-dienoyl-CoA => 3-Hydroxy-2,6-dimethyl-5-methylene-heptanoyl-CoA. trans-2-Methyl-5-isopropylhexa-2,5-dienoyl-CoA + H2O <=> 3-Hydroxy-2,6-dimethyl-5-methylene-heptanoyl-CoA (R06412, EC 4.2.1.17). Catalysed by enoyl-CoA hydratase: paaF.
Links (R)-(+)-Citronellal and Citronellate. (R)-(+)-Citronellal + NAD+ + H2O <=> Citronellate + NADH + H+ (R08087, EC 1.2.1.-). Catalysed by citronellol/citronellal dehydrogenase: atuG (ARZXY2_2617).
Links (S)-(-)-Citronellal and Citronellate. (S)-(-)-Citronellal + NAD+ + H2O <=> Citronellate + NADH + H+ (R08096, EC 1.2.1.-). Catalysed by citronellol/citronellal dehydrogenase: atuG.
Links beta-Citronellol and (R)-(+)-Citronellal. beta-Citronellol + NAD+ <=> (R)-(+)-Citronellal + NADH + H+ (R10125, EC 1.1.1.-). Catalysed by citronellol/citronellal dehydrogenase: atuG.
Links (-)-Citronellol and (S)-(-)-Citronellal. (-)-Citronellol + NAD+ <=> (S)-(-)-Citronellal + NADH + H+ (R10126, EC 1.1.1.-). Catalysed by citronellol/citronellal dehydrogenase: atuG.
